bin2.mdl (vicru93/Community-scale-metabolic-modelling-in-AD): genome-scale metabolic model of an organism or community that the file does not name
File bin2.mdl.xml in the GitHub repository vicru93/Community-scale-metabolic-modelling-in-AD.

The model has 759 reactions, 764 metabolites and 1085 genes. Metabolites by compartment: cytosol 688, extracellular space 76.
The model file names no subsystems; reactions are grouped by the subsystem or pathway that their identifiers have in BiGG, VMH, KEGG or MetaCyc, so a group may be only a fragment of its pathway.

Subsystems (reactions, genes):
- Exchange and demand reactions: 79, 0
- Reactions with no subsystem: 56, 137
- Purine metabolism: 48, 60
- Transport: 43, 42
- Pyrimidine metabolism: 31, 51
- Porphyrin and chlorophyll metabolism: 31, 55
- Methane metabolism: 31, 69
- Phenylalanine, tyrosine and tryptophan biosynthesis: 20, 40
- Arginine and proline metabolism: 18, 34
- Glycolysis / Gluconeogenesis: 16, 50
- Valine, leucine and isoleucine biosynthesis: 16, 22
- Lysine biosynthesis: 14, 19
- Nicotinate and nicotinamide metabolism: 14, 30
- Histidine metabolism: 13, 18
- Cysteine and methionine metabolism: 13, 27
- Glycerophospholipid metabolism: 13, 18
- Transport, extracellular: 12, 20
- Glycine, serine and threonine metabolism: 12, 28
- Alanine, aspartate and glutamate metabolism: 12, 30
- Riboflavin metabolism: 10, 13
- Pantothenate and CoA biosynthesis: 9, 10
- Terpenoid backbone biosynthesis: 9, 12
- Inorganic Ion Transport and Metabolism: 9, 55
- One carbon pool by folate: 8, 8
- Citrate cycle (TCA cycle): 7, 16
- archaetidylserine and archaetidylethanolamine biosynthesis: 7, 17
- Streptomycin biosynthesis: 6, 13
- Amino sugar and nucleotide sugar metabolism: 6, 5
- Propanoate metabolism: 6, 16
- molybdenum cofactor biosynthesis: 6, 10
- methanofuran biosynthesis: 6, 9
- Vitamin B6 metabolism: 5, 10
- Folate biosynthesis: 5, 9
- Valine, leucine and isoleucine degradation: 5, 4
- Pyruvate metabolism: 5, 11
- Thiamine metabolism: 4, 8
- Alternate Carbon Metabolism: 4, 11
- Transport, Inner Membrane: 4, 7
- Oxidative Phosphorylation: 4, 6
- Glyoxylate and dicarboxylate metabolism: 4, 10
- Transport, Mitochondrial: 4, 2
- Transport, Outer Membrane Porin: 4, 3
- Lysine degradation: 3, 3
- Fructose and mannose metabolism: 3, 4
- Glycerolipid metabolism: 3, 9
- Inositol phosphate metabolism: 3, 3
- Pentose phosphate pathway: 3, 6
- Biotin metabolism: 3, 3
- Galactose metabolism: 3, 6
- Nitrogen metabolism: 3, 10
- methyl-coenzyme M oxidation to CO2: 3, 6
- tetrahydromethanopterin biosynthesis: 3, 6
- Vitamins & Cofactor Biosynthesis: 3, 0
- Amino Acid Metabolism: 2, 4
- Pentose and glucuronate interconversions: 2, 6
- Sulfur metabolism: 2, 5
- Fatty acid biosynthesis: 2, 7
- Taurine and hypotaurine metabolism: 2, 4
- Phenylalanine metabolism: 2, 7
- Peptidoglycan biosynthesis: 2, 4
- Fatty acid activation: 2, 6
- Glutathione metabolism: 2, 4
- adenosylcobalamin biosynthesis II (aerobic): 2, 2
- Butanoate metabolism: 2, 8
- long-chain fatty acid activation: 2, 6
- nucleoside and nucleotide degradation (archaea): 2, 3
- Cofactor and Prosthetic Group Biosynthesis: 2, 6
- lactate biosynthesis (archaea): 2, 4
- methanogenesis from trimethylamine: 2, 10
- reductive acetyl coenzyme A pathway I (homoacetogenic bacteria): 2, 6
- methanogenesis from H2 and CO2: 2, 26
- factor 420 biosynthesis: 2, 6
- methanogenesis from methanol: 2, 18
- methanogenesis from dimethylamine: 2, 7
- methanogenesis from methylamine: 2, 3
- coenzyme B/coenzyme M regeneration I (methanophenazine-dependent): 2, 32
- bis(guanylyl molybdenum cofactor) biosynthesis: 2, 2
- archaetidylinositol biosynthesis: 2, 1
- coenzyme M biosynthesis I: 2, 0
- Biosynthesis of siderophore group nonribosomal peptides: 1, 2
- Steroid hormone biosynthesis: 1, 2
- L-lysine biosynthesis I: 1, 2
- Peptidoglycan Metabolism: 1, 4
- Synthesis and degradation of ketone bodies: 1, 2
- Cell Envelope Biosynthesis: 1, 2
- superoxide radicals degradation: 1, 2
- Ubiquinone and other terpenoid-quinone biosynthesis: 1, 5
- Respiration: 1, 2
- Starch and sucrose metabolism: 1, 2
- rubber biosynthesis: 1, 2
- Carbon fixation in photosynthetic organisms: 1, 2
- Tyrosine metabolism: 1, 2
- aerobic respiration I (cytochrome c): 1, 2
- Benzoate degradation: 1, 10
- Nucleotide Metabolism: 1, 2
- beta-Alanine metabolism: 1, 2
- Cofactor and Prosthetic Group Metabolism: 1, 2
- S-methyl-5'-thioadenosine degradation III: 1, 1
- methanogenesis from methanethiol: 1, 4
- superpathway of branched chain amino acid biosynthesis: 1, 2
- bis(tungstenpterin) cofactor biosynthesis: 1, 12
- ATP biosynthesis: 1, 18
- thiamine diphosphate biosynthesis I (E. coli): 1, 2
- 6-hydroxymethyl-dihydropterin diphosphate biosynthesis II (Methanocaldococcus): 1, 2
- biotin biosynthesis II: 1, 2
- guanylyl molybdenum cofactor biosynthesis: 1, 2
- Entner-Doudoroff pathway III (semi-phosphorylative): 1, 2
- coenzyme M biosynthesis II: 1, 2
- thioredoxin pathway: 1, 2
- thiazole biosynthesis I (facultative anaerobic bacteria): 1, 2
- glycogen degradation I: 1, 2
- thiazole component of thiamine diphosphate biosynthesis I: 1, 3
- L-pyrrolysine biosynthesis: 1, 2
- Tryptophan metabolism: 1, 0
- Nucleotide Salvage Pathway: 1, 0
- aminopropanol phosphate biosynthesis II: 1, 0
- L-lysine degradation VII: 1, 0
- Fatty Acid Degradation: 1, 0
- gluconeogenesis III: 1, 0
- Coenzyme M Biosynthesis: 1, 0
- Coenzyme B Biosynthesis: 1, 0
- Cysteine Metabolism: 1, 0
- L-lysine degradation VI: 1, 0
- Threonine and Lysine Metabolism: 1, 0

Biomass reaction GramNegativeBiomass: 0.0332 DNA + 0.6256 Protein + 0.2202 mRNA + 0.00548423 CoM + 0.00548423 5-O-({[(2S)-1-{[(1S)-1-carboxylato-4-{[(1S)-1-carboxylato-4-{[(1S)-1,3-dicarboxylatopropyl]amino}-4-oxobutyl]amino}-4-oxobutyl]amino}-1-oxopropan-2-yl]oxy}phosphinato)-1-deoxy-1-(8-hydroxy-2,4-dioxo-2H-pyrimido[4,5-b]quinolin-3-id-10(4H)-yl)-D-ribitol + 0.00548423 Calomide + 0.00548423 HTP + 0.00548423 Tetrahydrofolate + 0.00548423 Acetyl-CoA + 0.00548423 CoA + 0.00548423 NAD + 0.00548423 NADH + 0.00548423 NADP + 0.00548423 NADPH + 0.00548423 Succinyl-CoA + 0.00548423 methanofuran b + 0.00548423 Putrescine + 0.00548423 Spermidine + 0.00548423 ACP + 0.0106068 2,3-bis-O-geranylgeranyl-sn-glycero-1-phosphoethanolamine + 0.0106068 (2S)-2,3-bis{[(3R,7R,11R)-3,7,11,15-tetramethylhexadecyl]oxy}propyl (1S,2R,3S,4S,5R,6R)-2,3,4,6-tetrahydroxy-5-(phosphonatooxy)cyclohexyl phosphate + 0.0106068 2,3-O-diphytanyl-sn-glycero-1-phospho-myo-inositol + 0.0106068 2,3-O-phytanyl-sn-glycero-1-phosphoethanolamine + 0.0106068 (2S,8S,12E,16E,20E)-2-azaniumyl-13,17,21,25-tetramethyl-5-oxido-8-{[(2E,6E,10E)-3,7,11,15-tetramethylhexadeca-2,6,10,14-tetraen-1-yl]oxy}-4,6,10-trioxa-5-phosphahexacosa-12,16,20,24-tetraen-1-oate 5-oxide + 0.0106068 (2S,8S,13R,17R,21R)-2-azaniumyl-13,17,21,25-tetramethyl-5-oxido-8-{[(3R,7R,11R)-3,7,11,15-tetramethylhexadecyl]oxy}-4,6,10-trioxa-5-phosphahexacosan-1-oate 5-oxide + 0.00432681 UDP-glucose + 0.00432681 UDP-galactose + 0.00432681 UDP-N-acetyl-D-galactosamine + 0.00432681 UDPglucuronate + 40 ATP + 40 H2O => 0.00548423 Dimethylbenzimidazole + 0.00548423 Cobinamide + 39.9945 ADP + 0.00548423 apo-ACP + 39.9945 Phosphate + 40 H+ + Biomass